SRR9274701.asm1 (Gibbons-Lab/2021_microbiome_course_data): Xylan Metabolism
Organism: an organism or community that the file does not name
4 reactions and 2 genes.
The model file names no subsystems; reactions are grouped by the subsystem or pathway that their identifiers have in BiGG, VMH, KEGG or MetaCyc, so a group may be only a fragment of its pathway.

1. Alpha-glucuronidase, de-branching xylan (GLCURS1)
   H2O + Xylan (4 backbone units, 1 glcur side chain) <-> D-Glucuronate + Xylotetraose  (cytosol)

2. Exo-xylosidase (XYLOS1)
   3 H2O + Xylotetraose <-> 4 D-Xylose  (cytosol)
   Genes: k141_42_30 or k141_42_52

3. Exo-xylosidase (XYLOS2)
   2 H2O + Xylotriose <-> 3 D-Xylose  (cytosol)
   Genes: k141_42_30 or k141_42_52

4. Exo-xylosidase (XYLOS3)
   H2O + Xylobiose <-> 2 D-Xylose  (cytosol)
   Genes: k141_42_30 or k141_42_52

Genes: k141_42_30, k141_42_52